De Novo Triacylglycerol Biosynthesis TG(8:0/i-22:0/16:0) (SMP0037812, PW038715)

Organism: Homo sapiens
Category: Metabolic

Summary
A triglyceride (TG, triacylglycerol, TAG, or triacylglyceride) is an ester derived from glycerol and three fatty acids. Triglycerides are the main constituents of body fat in humans and other animals, as well as vegetable fat. They are also present in the blood to enable the bidirectional transference of adipose fat and blood glucose from the liver, and are a major component of human skin oils. (Wikipedia) De novo biosynthesis of triglycerides is also known as the phosphatidic acid pathway, and it is mainly associated with the liver and adipose tissue. All membrane-localized enzymes are coloured dark green in the image. First, dihydroxyacetone phosphate (or glycerone phosphate) from glycolysis is used by the cytosolic enzyme glycerol-3-phosphate dehydrogenase [NAD(+)] to synthesize sn-glycerol 3-phosphate. Second, the mitochondrial outer membrane enzyme glycerol-3-phosphate acyltransferase esterifies an acyl-group to the sn-1 position of sn-glycerol 3-phosphate to form 1-acyl-sn-glycerol 3-phosphate (lysophosphatidic acid or LPA). The next three steps are localized to the endoplasmic reticulum membrane. The enzyme 1-acyl-sn-glycerol-3-phosphate acyltransferase converts LPA into phosphatidic acid (1,2-diacyl-sn-glycerol 3-phosphate) by esterifying an acyl-group to the sn-2 position of the glycerol backbone. Next, magnesium-dependent phosphatidate phosphatase catalyzes the conversion of phosphatidic acid into diacylglycerol. Last, the enzyme diacylglycerol O-acyltransferase synthesizes triacylglycerol from diacylglycerol and a fatty acyl-CoA.

Reactions
1. NADH + Dihydroxyacetone phosphate + Hydrogen Ion => NAD + Glycerol 3-phosphate; enzyme: Glycerol-3-phosphate dehydrogenase [NAD(+)], cytoplasmic (GPD1)
2. Octanoyl-CoA + Glycerol 3-phosphate => Coenzyme A + LPA(8:0/0:0); enzyme: Glycerol-3-phosphate acyltransferase 1, mitochondrial (GPAM)
3. LPA(8:0/0:0) + Isodocosanoyl-CoA => Coenzyme A + PA(8:0/i-22:0); enzyme: 1-acyl-sn-glycerol-3-phosphate acyltransferase alpha (AGPAT1)
4. Water + PA(8:0/i-22:0) => DG(8:0/i-22:0/0:0) + Phosphate; enzyme: Phosphatidate phosphatase LPIN1 (LPIN1)
5. Palmityl-CoA + DG(8:0/i-22:0/0:0) => Coenzyme A + TG(8:0/i-22:0/16:0); enzyme: Diacylglycerol O-acyltransferase 1 (DGAT1)

Linked pathways
Glycolysis via Dihydroxyacetone phosphate

Proteins
Glycerol-3-phosphate acyltransferase 1, mitochondrial (GPAM, Q9HCL2); Glycerol-3-phosphate dehydrogenase [NAD(+)], cytoplasmic (GPD1, P21695); 1-acyl-sn-glycerol-3-phosphate acyltransferase alpha (AGPAT1, Q99943); Diacylglycerol O-acyltransferase 1 (DGAT1, O75907); Phosphatidate phosphatase LPIN1 (LPIN1, Q14693)

Metabolites
Coenzyme A; DG(8:0/i-22:0/0:0); Dihydroxyacetone phosphate; Glycerol 3-phosphate; Hydrogen Ion; Isodocosanoyl-CoA; LPA(8:0/0:0); NAD; NADH; Octanoyl-CoA; PA(8:0/i-22:0); Palmityl-CoA; Phosphate; TG(8:0/i-22:0/16:0); Water

References
PMID 18238778, PMID 21873652, PMID 16214399, PMID 8944226, PMID 24549054, PMID 7772607, PMID 14702039, PMID 17974005